2-Oxocarboxylic acid metabolism - Dendrobates tinctorius (dyeing poison frog)
KEGG pathway dtc01210
Organism: Dendrobates tinctorius (dyeing poison frog) (Eukaryotes > Animals > Amphibians > Anura)
Genes are placed on KEGG's reference pathway by orthology. The organism may not use every step.
Class: Pathway map

[Citrate cycle, first carbon oxidation, oxaloacetate => 2-oxoglutarate (module M00010, complete in this genome)]
1) Oxaloacetate + Acetyl-CoA => Citrate. Citrate + CoA <=> Acetyl-CoA + H2O + Oxaloacetate (R00351, EC 2.3.3.1). Catalysed by citrate synthase: CS (141076121).
2) Citrate => Isocitrate. Citrate <=> cis-Aconitate + H2O (R01325, EC 4.2.1.3). Catalysed by aconitate hydratase: ACO2 (141052256), ACO1 (141055767). Then: Isocitrate <=> cis-Aconitate + H2O (R01900, EC 4.2.1.3). Catalysed by aconitate hydratase: ACO2, ACO1. Alternatively: Citrate <=> Isocitrate (R01324, EC 4.2.1.3). Catalysed by aconitate hydratase: ACO2, ACO1.
3) Isocitrate => 2-Oxoglutarate. Isocitrate + NADP+ <=> Oxalosuccinate + NADPH + H+ (R01899, EC 1.1.1.42). Catalysed by isocitrate dehydrogenase: IDH1 (141067753), IDH2 (141084159). Then: Oxalosuccinate <=> 2-Oxoglutarate + CO2 (R00268, EC 1.1.1.42). Catalysed by isocitrate dehydrogenase: IDH1, IDH2. Alternatively: Isocitrate + NADP+ <=> 2-Oxoglutarate + CO2 + NADPH + H+ (R00267, EC 1.1.1.42). Catalysed by isocitrate dehydrogenase: IDH1, IDH2. Alternatively: Isocitrate + NAD+ <=> 2-Oxoglutarate + CO2 + NADH + H+ (R00709, EC 1.1.1.41). Catalysed by isocitrate dehydrogenase (NAD+): IDH3B (141075693), IDH3A (141092989), IDH3G (141101603).

[Further reactions]
- 3-Methyl-2-oxobutanoic acid <=> L-Valine. L-Valine + 2-Oxoglutarate <=> 3-Methyl-2-oxobutanoic acid + L-Glutamate (R01214, EC 2.6.1.42). Catalysed by branched-chain amino acid aminotransferase: BCAT1 (141048456), BCAT2 (141085606).
- (S)-3-Methyl-2-oxopentanoic acid <=> L-Isoleucine. L-Isoleucine + 2-Oxoglutarate <=> (S)-3-Methyl-2-oxopentanoic acid + L-Glutamate (R02199, EC 2.6.1.42). Catalysed by branched-chain amino acid aminotransferase: BCAT1, BCAT2.
- L-Glutamate => N-Acetyl-L-glutamate. Acetyl-CoA + L-Glutamate <=> CoA + N-Acetyl-L-glutamate (R00259, EC 2.3.1.1). Catalysed by N-acetylglutamate synthase: NAGS (141086607).
- N-Acetylornithine => L-Ornithine. N-Acetylornithine + H2O <=> Acetate + L-Ornithine (R00669, EC 3.5.1.14). Catalysed by aminoacylase: ACY1 (141077521).
- Links 2-Oxoglutarate + L-Phenylalanine and L-Glutamate + Phenylpyruvate. L-Phenylalanine + 2-Oxoglutarate <=> Phenylpyruvate + L-Glutamate (R00694, EC 2.6.1.1). Catalysed by aspartate aminotransferase, cytoplasmic: GOT1 (141056131), 141060779; aspartate aminotransferase, mitochondrial: GOT2 (141077423).
- Links 2-Oxoglutarate + L-Tyrosine and L-Glutamate + 3-(4-Hydroxyphenyl)pyruvate. L-Tyrosine + 2-Oxoglutarate <=> 3-(4-Hydroxyphenyl)pyruvate + L-Glutamate (R00734, EC 2.6.1.1). Catalysed by aspartate aminotransferase, cytoplasmic: GOT1, 141060779; aspartate aminotransferase, mitochondrial: GOT2.
- 2-Oxoglutarate => Succinyl-CoA. 2-Oxoglutarate + CoA + NAD+ <=> Succinyl-CoA + CO2 + NADH + H+ (R08549, EC 1.2.1.105). Catalysed by 2-oxoglutarate dehydrogenase E1 component: OGDHL (141088676), OGDH (141100287); dihydrolipoyl dehydrogenase: DLD (141087755); 2-oxoglutarate dehydrogenase E2 component (dihydrolipoamide succinyltransferase): DLST (141098917).
- 2-Oxoadipate => Glutaryl-CoA. 2-Oxoadipate + CoA + NAD+ <=> Glutaryl-CoA + CO2 + NADH + H+ (R01933, EC 1.2.1.-). Catalysed by dihydrolipoyl dehydrogenase: DLD; 2-oxoglutarate dehydrogenase E2 component (dihydrolipoamide succinyltransferase): DLST; 2-oxoadipate dehydrogenase E1 component: DHTKD1 (141100470).
- 2-Oxoadipate <=> L-2-Aminoadipate. L-2-Aminoadipate + 2-Oxoglutarate <=> 2-Oxoadipate + L-Glutamate (R01939, EC 2.6.1.39). Catalysed by kynurenine/2-aminoadipate aminotransferase: AADAT (141091634).
- Pyruvate => Acetyl-CoA. Pyruvate + CoA + NAD+ <=> Acetyl-CoA + CO2 + NADH + H+ (R00209, EC 1.2.1.104). Catalysed by pyruvate dehydrogenase E1 component subunit alpha: PDHA1 (141080573); pyruvate dehydrogenase E1 component subunit beta: PDHB (141088194); dihydrolipoyl dehydrogenase: DLD; pyruvate dehydrogenase E2 component (dihydrolipoyllysine-residue acetyltransferase): DLAT (141097760).
- 3-Methyl-2-oxobutanoic acid => 2-Methylpropanoyl-CoA. 3-Methyl-2-oxobutanoic acid + CoA + NAD+ <=> 2-Methylpropanoyl-CoA + CO2 + NADH + H+ (R01210, EC 1.2.1.25). Catalysed by 2-oxoisovalerate dehydrogenase E1 component subunit alpha: BCKDHA (141051980); 2-oxoisovalerate dehydrogenase E1 component subunit beta: BCKDHB (141100915); dihydrolipoyl dehydrogenase: DLD; 2-oxoisovalerate dehydrogenase E2 component (dihydrolipoyl transacylase): DBT (141085964).
- 2-Oxobutanoate <=> (S)-2-Aminobutanoate. (S)-2-Aminobutanoate + 2-Oxoglutarate <=> 2-Oxobutanoate + L-Glutamate (R10991, EC 2.6.1.42). Catalysed by branched-chain amino acid aminotransferase: BCAT1, BCAT2.
- 2-Oxobutanoate <=> (S)-2-Aminobutanoate. L-Alanine + 2-Oxobutanoate <=> Pyruvate + (S)-2-Aminobutanoate (R10992, EC 2.6.1.44). Catalysed by alanine-glyoxylate transaminase / (R)-3-amino-2-methylpropionate-pyruvate transaminase: AGXT2 (141048397).
- (S)-3-Methyl-2-oxopentanoic acid => (S)-2-Methylbutanoyl-CoA. (S)-3-Methyl-2-oxopentanoic acid + CoA + NAD+ <=> (S)-2-Methylbutanoyl-CoA + CO2 + NADH + H+ (R03171, EC 1.2.1.25). Catalysed by 2-oxoisovalerate dehydrogenase E1 component subunit alpha: BCKDHA; 2-oxoisovalerate dehydrogenase E1 component subunit beta: BCKDHB; dihydrolipoyl dehydrogenase: DLD; 2-oxoisovalerate dehydrogenase E2 component (dihydrolipoyl transacylase): DBT.
- Oxaloacetate <=> L-Aspartate. L-Aspartate + 2-Oxoglutarate <=> Oxaloacetate + L-Glutamate (R00355, EC 2.6.1.1). Catalysed by aspartate aminotransferase, cytoplasmic: GOT1, 141060779; aspartate aminotransferase, mitochondrial: GOT2.
- 4-Methyl-2-oxopentanoate <=> L-Leucine. L-Leucine + 2-Oxoglutarate <=> 4-Methyl-2-oxopentanoate + L-Glutamate (R01090, EC 2.6.1.42). Catalysed by branched-chain amino acid aminotransferase: BCAT1, BCAT2.
- 4-Methyl-2-oxopentanoate => 3-Methylbutanoyl-CoA. 4-Methyl-2-oxopentanoate + CoA + NAD+ <=> 3-Methylbutanoyl-CoA + CO2 + NADH + H+ (R01651, EC 1.2.1.25). Catalysed by 2-oxoisovalerate dehydrogenase E1 component subunit alpha: BCKDHA; 2-oxoisovalerate dehydrogenase E1 component subunit beta: BCKDHB; dihydrolipoyl dehydrogenase: DLD; 2-oxoisovalerate dehydrogenase E2 component (dihydrolipoyl transacylase): DBT.
- L-Alanine <=> Pyruvate. L-Alanine + Glyoxylate <=> Pyruvate + Glycine (R00369, EC 2.6.1.44). Catalysed by alanine-glyoxylate transaminase / (R)-3-amino-2-methylpropionate-pyruvate transaminase: AGXT2; alanine-glyoxylate transaminase / serine-glyoxylate transaminase / serine-pyruvate transaminase: AGXT (141095287).
- Links 2-Oxo-5-methylthiopentanoic acid and Homomethionine. 2-Oxo-5-methylthiopentanoic acid + L-Amino acid <=> Homomethionine + 2-Oxo acid (R08622, EC 2.6.1.-). Catalysed by branched-chain amino acid aminotransferase: BCAT1, BCAT2.
- Links 2-Oxo-6-methylthiohexanoic acid and Dihomomethionine. 2-Oxo-6-methylthiohexanoic acid + L-Amino acid <=> Dihomomethionine + 2-Oxo acid (R08626, EC 2.6.1.-). Catalysed by branched-chain amino acid aminotransferase: BCAT1, BCAT2.

[Modules complete in this genome]
- Lysine degradation, lysine => saccharopine => acetoacetyl-CoA (M00032)
- Citrate cycle, first carbon oxidation, oxaloacetate => 2-oxoglutarate (M00010)
- Citrate cycle, second carbon oxidation, 2-oxoglutarate => oxaloacetate (M00011)
- Pyruvate oxidation, pyruvate => acetyl-CoA (M00307)
